# Cardiolipin Biosynthesis CL(16:1(8Z)/16:1(8Z)/18:2(9Z,12Z)/18:2(9Z,12Z)) (SMP0283616)

Organism: Mus musculus
Category: Metabolite Pathway / Metabolic
Propagated by homology from SMP0209292

## Description
Cardiolipin (CL) is an important component of the inner mitochondrial membrane where it constitutes about 20% of the total lipid composition. It is essential for the optimal function of numerous enzymes that are involved in mitochondrial energy metabolism (Wikipedia). Cardiolipin biosynthesis occurs mainly in the mitochondria, but there also exists an alternative synthesis route for CDP-diacylglycerol that takes place in the endoplasmic reticulum. This second route may supplement this pathway. All membrane-localized enzymes are coloured dark green in the image. First, dihydroxyacetone phosphate (or glycerone phosphate) from glycolysis is used by the cytosolic enzyme glycerol-3-phosphate dehydrogenase [NAD(+)] to synthesize sn-glycerol 3-phosphate. Second, the mitochondrial outer membrane enzyme glycerol-3-phosphate acyltransferase esterifies an acyl-group to the sn-1 position of sn-glycerol 3-phosphate to form 1-acyl-sn-glycerol 3-phosphate (lysophosphatidic acid or LPA). Third, the enzyme 1-acyl-sn-glycerol-3-phosphate acyltransferase converts LPA into phosphatidic acid (PA or 1,2-diacyl-sn-glycerol 3-phosphate) by esterifying an acyl-group to the sn-2 position of the glycerol backbone. PA is then transferred to the inner mitochondrial membrane to continue cardiolipin synthesis. Fourth, magnesium-dependent phosphatidate cytidylyltransferase catalyzes the conversion of PA into CDP-diacylglycerol. Fifth, CDP-diacylglycerol--glycerol-3-phosphate 3-phosphatidyltransferase synthesizes phosphatidylglycerophosphate (PGP). Sixth, phosphatidylglycerophosphatase and protein-tyrosine phosphatase dephosphorylates PGP to form phosphatidylglycerol (PG). Last, cardiolipin synthase catalyzes the synthesis of cardiolipin by transferring a phosphatidyl group from a second CDP-diacylglycerol to PG. It requires a divalent metal cation cofactor.

## References
PMID 3027100, PMID 3755721, PMID 3015943, PMID 1721057, PMID 16682971, PMID 16141072